AGORA2 Haemophilus influenzae 6P18H1: Tetrahydrobiopterin metabolism
Organism: Haemophilus influenzae 6P18H1
3 reactions and 2 genes.
Reactions are grouped by the subsystem they have in other AGORA2 strains.

1. 6, 7-Dihydropteridine Reductase, EC 1.5.1.34
   6,7-dihydrobiopterin + H+ + NADH -> NAD+ + 5,6,7,8-tetrahydrobiopterin  (cytoplasm)
   Genes: CGSHI6P18H1_RS02125
   MetaNetX MNXR97436

2. GTP Cyclohydrolase I, EC 3.5.4.16
   GTP + H2O -> 7,8-dihydroneopterin 3-triphosphate(4-) + Formate + H+  (cytoplasm)
   Genes: 521004.3.226_1.peg
   Rhea 17476; KEGG R00424; MetaNetX MNXR100453

3. NADPH:6, 7-Dihydropteridine Oxidoreductase Ec:1.5.1.34
   6,7-dihydrobiopterin + H+ + NADPH -> NADP+ + 5,6,7,8-tetrahydrobiopterin  (cytoplasm)
   Genes: CGSHI6P18H1_RS02125
   MetaNetX MNXR105334